Reactions with no subsystem in an organism or community that the file does not name (part 2 of 2)
Subsystem of Tepidimicrobiaceae_MAG_09__testmultiplegenomes_RAST_fbamodel_SEED_model (TheMEMOLab/SalmonMicrobialGenomeAtlas_SMGA), a genome-scale metabolic model of an organism or community that the file does not name. It holds 165 reactions and 195 genes.

78. N-Acetyl-D-glucosamine(anhydrous)N-Acetylmuramyl-tripeptide amidase (rxn08073_c0)
   H2O + N-Acetyl-D-glucosamine(anhydrous)N-Acetylmuramyl-tripeptide ⇌ L-alanine-D-glutamate-meso-2,6-diaminoheptanedioate + N-Acetyl-D-glucosamine(anhydrous)N-Acetylmuramic acid  (cytosol_0)
   Genes: Tepidimicrobiaceae_MAG_09__testmultiplegenomes.RAST.CDS.115 or Tepidimicrobiaceae_MAG_09__testmultiplegenomes.RAST.CDS.206 or Tepidimicrobiaceae_MAG_09__testmultiplegenomes.RAST.CDS.9 or Tepidimicrobiaceae_MAG_09__testmultiplegenomes.RAST.CDS.2117 or Tepidimicrobiaceae_MAG_09__testmultiplegenomes.RAST.CDS.2220

79. anhydrous-N-Acetylmuramyl-tripeptide amidase (rxn08123_c0)
   H2O + 1,6-anhydrous-N-Acetylmuramyl-tripeptide ⇌ L-alanine-D-glutamate-meso-2,6-diaminoheptanedioate + 1,6-anhydrous-N-Acetylmuramate  (cytosol_0)
   Genes: Tepidimicrobiaceae_MAG_09__testmultiplegenomes.RAST.CDS.2117 or Tepidimicrobiaceae_MAG_09__testmultiplegenomes.RAST.CDS.2220 or Tepidimicrobiaceae_MAG_09__testmultiplegenomes.RAST.CDS.206 or Tepidimicrobiaceae_MAG_09__testmultiplegenomes.RAST.CDS.9 or Tepidimicrobiaceae_MAG_09__testmultiplegenomes.RAST.CDS.115

80. anhydrous-N-Acetylmuramyl-tetrapeptide amidase (rxn08124_c0)
   H2O + 1,6-anhydrous-N-Acetylmuramyl-tetrapeptide ⇌ L-alanine-D-glutamate-meso-2,6-diaminoheptanedioate-D-alanine + 1,6-anhydrous-N-Acetylmuramate  (cytosol_0)
   Genes: Tepidimicrobiaceae_MAG_09__testmultiplegenomes.RAST.CDS.2220 or Tepidimicrobiaceae_MAG_09__testmultiplegenomes.RAST.CDS.2117 or Tepidimicrobiaceae_MAG_09__testmultiplegenomes.RAST.CDS.115 or Tepidimicrobiaceae_MAG_09__testmultiplegenomes.RAST.CDS.9 or Tepidimicrobiaceae_MAG_09__testmultiplegenomes.RAST.CDS.206

81. isohexadecanoyl-Diacylglycerol kinase (rxn10258_c0), EC 2.7.1.107
   ATP + 1,2-Diisohexadecanoyl-sn-glycerol → ADP + 1,2-diisohexadecanoyl-sn-glycerol 3-phosphate  (cytosol_0)
   Genes: Tepidimicrobiaceae_MAG_09__testmultiplegenomes.RAST.CDS.1211

82. isohexadecanoyl-phosphatidate cytidylyltransferase (rxn10225_c0), EC 2.7.7.41
   CTP + 1,2-diisohexadecanoyl-sn-glycerol 3-phosphate → PPi + H+ + CDP-1,2-diisohexadecanoylglycerol  (cytosol_0)
   Genes: Tepidimicrobiaceae_MAG_09__testmultiplegenomes.RAST.CDS.369

83. isohexadecanoyl-CDPdiacylglycerol:sn-glycerol-3-phosphate 3-phosphatidyltransferase (rxn10264_c0), EC 2.7.8.5
   Glycerol-3-phosphate + CDP-1,2-diisohexadecanoylglycerol ⇌ CMP + Diisohexadecanoylphosphatidylglycerophosphate  (cytosol_0)
   Genes: Tepidimicrobiaceae_MAG_09__testmultiplegenomes.RAST.CDS.144 or Tepidimicrobiaceae_MAG_09__testmultiplegenomes.RAST.CDS.1682

84. diacylglycerol kinase (n-C18:0) (rxn08299_c0), EC 2.7.1.107
   ATP + 1,2-Diacyl-sn-glycerol dioctadecanoyl → ADP + 1,2-dioctadecanoyl-sn-glycerol 3-phosphate  (cytosol_0)
   Genes: Tepidimicrobiaceae_MAG_09__testmultiplegenomes.RAST.CDS.1211

85. CDP-diacylglycerol synthetase (n-C18:0) (rxn08311_c0), EC 2.7.7.41
   CTP + 1,2-dioctadecanoyl-sn-glycerol 3-phosphate → PPi + H+ + CDP-1,2-dioctadecanoylglycerol  (cytosol_0)
   Genes: Tepidimicrobiaceae_MAG_09__testmultiplegenomes.RAST.CDS.369

86. Phosphatidylglycerol synthase (n-C18:0) (rxn09113_c0), EC 2.7.8.5
   Glycerol-3-phosphate + CDP-1,2-dioctadecanoylglycerol ⇌ CMP + Phosphatidylglycerophosphate dioctadecanoyl  (cytosol_0)
   Genes: Tepidimicrobiaceae_MAG_09__testmultiplegenomes.RAST.CDS.144 or Tepidimicrobiaceae_MAG_09__testmultiplegenomes.RAST.CDS.1682

87. phosphatidylglycerol phosphate phosphatase (n-C18:0) (rxn09106_c0), EC 3.1.3.27
   H2O + Phosphatidylglycerophosphate dioctadecanoyl → Phosphate + Phosphatidylglycerol dioctadecanoyl + H+  (cytosol_0)
   Genes: unknown gene

88. stearoyl-cardiolipin synthase (rxn10336_c0)
   2 Phosphatidylglycerol dioctadecanoyl → Stearoylcardiolipin (B. subtilis) + Glycerol  (cytosol_0)
   Genes: unknown gene

89. cardiolipin synthase (periplasmic, n-C18:0) (rxn08231_c0)
   cardiolipin tetraoctadecanoyl + Glycerol → 2 Phosphatidylglycerol dioctadecanoyl  (cytosol_0)
   Genes: unknown gene

90. cardiolipin hydrolase (periplasm, n-C18:0) (rxn08224_c0)
   Phosphatidylglycerol dioctadecanoyl + 1,2-dioctadecanoyl-sn-glycerol 3-phosphate → cardiolipin tetraoctadecanoyl + H2O  (cytosol_0)
   Genes: unknown gene

91. Phosphatidylserine syntase (n-C18:0) (rxn09210_c0), EC 2.7.8.8
   L-Serine + CDP-1,2-dioctadecanoylglycerol → 2 H+ + CMP + phosphatidylserine dioctadecanoyl  (cytosol_0)
   Genes: unknown gene

92. Phosphatidylserine decarboxylase (n-C18:0) (rxn09202_c0), EC 4.1.1.65
   2 H+ + phosphatidylserine dioctadecanoyl → CO2 + phosphatidylethanolamine dioctadecanoyl  (cytosol_0)
   Genes: unknown gene

93. Poly(glycerol-phosphate) alpha-glucosyltransferase (rxn10193_c0), EC 2.4.1.52
   45 UDP-glucose + Prenol-45n teichoic acid ⇌ 45 UDP + Prenol-45n teichoic acid-glucose substituted  (cytosol_0)
   Genes: Tepidimicrobiaceae_MAG_09__testmultiplegenomes.RAST.CDS.1812 or Tepidimicrobiaceae_MAG_09__testmultiplegenomes.RAST.CDS.1915

94. NADH:hydrogen-peroxide oxidoreductase (rxn00066_c0), EC 1.11.1.1
   NADH + H2O2 + H+ → 2 H2O + NAD  (cytosol_0)
   Genes: Tepidimicrobiaceae_MAG_09__testmultiplegenomes.RAST.CDS.918 or Tepidimicrobiaceae_MAG_09__testmultiplegenomes.RAST.CDS.919

95. 1-octadec-7-enoyl-sn-glycerol 3-phosphate O-acyltransferase (n-C18:1) (rxn08089_c0), EC 2.3.1.51
   H+ + Octadecenoyl-ACP + 1-octadec-11-enoyl-sn-glycerol 3-phosphate → ACP + 1,2-dioctadec-11-enoyl-sn-glycerol 3-phosphate  (cytosol_0)
   Genes: Tepidimicrobiaceae_MAG_09__testmultiplegenomes.RAST.CDS.1709

96. isoheptadecanoyl-Diacylglycerol kinase (rxn10253_c0), EC 2.7.1.107
   ATP + 1,2-Diisoheptadecanoyl-sn-glycerol ⇌ ADP + 1,2-diisoheptadecanoyl-sn-glycerol 3-phosphate  (cytosol_0)
   Genes: Tepidimicrobiaceae_MAG_09__testmultiplegenomes.RAST.CDS.1211

97. isoheptadecanoyl-phosphatidate cytidylyltransferase (rxn10220_c0), EC 2.7.7.41
   CTP + 1,2-diisoheptadecanoyl-sn-glycerol 3-phosphate → PPi + H+ + CDP-1,2-diisoheptadecanoylglycerol  (cytosol_0)
   Genes: Tepidimicrobiaceae_MAG_09__testmultiplegenomes.RAST.CDS.369

98. isoheptadecanoyl-CDPdiacylglycerol:sn-glycerol-3-phosphate 3-phosphatidyltransferase (rxn10259_c0), EC 2.7.8.5
   Glycerol-3-phosphate + CDP-1,2-diisoheptadecanoylglycerol ⇌ CMP + Diisoheptadecanoylphosphatidylglycerophosphate  (cytosol_0)
   Genes: Tepidimicrobiaceae_MAG_09__testmultiplegenomes.RAST.CDS.1682 or Tepidimicrobiaceae_MAG_09__testmultiplegenomes.RAST.CDS.144

99. 3-hydroxyacyl-[acyl-carrier-protein] dehydratase (n-C18:0) (rxn07979_c0), EC 4.2.1.61
   R-3-Hydroxyoctadecanoyl-acyl-carrierprotein- ⇌ H2O + trans-octadec-2-enoyl-[acyl-carrier protein]  (cytosol_0)
   Genes: Tepidimicrobiaceae_MAG_09__testmultiplegenomes.RAST.CDS.2191

100. enoyl-[acyl-carrier-protein] reductase (NADH) (n-C18:0) (rxn08396_c0), EC 1.3.1.9
   NADH + H+ + trans-octadec-2-enoyl-[acyl-carrier protein] ⇌ NAD + Octadecanoyl-ACP  (cytosol_0)
   Genes: Tepidimicrobiaceae_MAG_09__testmultiplegenomes.RAST.CDS.2193

101. 10-methyl-3-hydroxy-dodecanoyl-ACP hydro-lyase (rxn05373_c0), EC 4.2.1.0
   10-methyl-3-hydroxy-dodecanoyl-ACP ⇌ H2O + 10-methyl-trans-dodec-2-enoyl-ACP  (cytosol_0)
   Genes: Tepidimicrobiaceae_MAG_09__testmultiplegenomes.RAST.CDS.2191

102. 3-Oxooctodecanoyl-ACP:malonyl-[acyl-carrier-protein] C-acyltransferase (decarboxylating) (rxn05460_c0), EC 2.3.1.0
   hexadecanoyl-acp + Malonyl-acyl-carrierprotein- → CO2 + ACP + 3-Oxooctodecanoyl-ACP  (cytosol_0)
   Genes: Tepidimicrobiaceae_MAG_09__testmultiplegenomes.RAST.CDS.2197

103. 3-Hydroxyoctodecanoyl-ACP:NADP+ oxidoreductase (rxn05461_c0), EC 1.1.1.0
   NADPH + H+ + 3-Oxooctodecanoyl-ACP ⇌ NADP + 3-Hydroxyoctodecanoyl-ACP  (cytosol_0)
   Genes: Tepidimicrobiaceae_MAG_09__testmultiplegenomes.RAST.CDS.2195

104. trans-Octodec-2-enoyl-ACP hydro-lyase (rxn05462_c0), EC 4.2.1.0
   3-Hydroxyoctodecanoyl-ACP ⇌ H2O + trans-Octodec-2-enoyl-ACP  (cytosol_0)
   Genes: Tepidimicrobiaceae_MAG_09__testmultiplegenomes.RAST.CDS.2191

105. isopentadecanoyl-lipoteichoic acid synthesis (n=24), linked, N-acetylglucosamine substituted (rxn10313_c0), EC 2.7.8.-
   24 UDP-N-acetylglucosamine + Isopentadecanoyllipoteichoic acid (n=24), linked, unsubstituted ⇌ 24 UDP + Isopentadecanoyllipoteichoic acid (n=24), linked, N-acetyl-D-glucosamine  (cytosol_0)
   Genes: Tepidimicrobiaceae_MAG_09__testmultiplegenomes.RAST.CDS.1735 or Tepidimicrobiaceae_MAG_09__testmultiplegenomes.RAST.CDS.1428

106. rxn04132 (rxn04132_c0)
   H2O + 5-Hydroxyisourate → CO2 + H+ + (R)-Allantoin  (cytosol_0)
   Genes: unknown gene

107. anteisopentadecanoyl-Diacylglycerol kinase (rxn10257_c0), EC 2.7.1.107
   ATP + 1,2-Dianteisopentadecanoyl-sn-glycerol ⇌ ADP + 1,2-dianteisopentadecanoyl-sn-glycerol 3-phosphate  (cytosol_0)
   Genes: Tepidimicrobiaceae_MAG_09__testmultiplegenomes.RAST.CDS.1211

108. anteisopentadecanoyl-phosphatidate cytidylyltransferase (rxn10224_c0), EC 2.7.7.41
   CTP + 1,2-dianteisopentadecanoyl-sn-glycerol 3-phosphate → PPi + H+ + CDP-1,2-dianteisopentadecanoylglycerol  (cytosol_0)
   Genes: Tepidimicrobiaceae_MAG_09__testmultiplegenomes.RAST.CDS.369

109. anteisopentadecanoyl-CDPdiacylglycerol:sn-glycerol-3-phosphate 3-phosphatidyltransferase (rxn10263_c0), EC 2.7.8.5
   Glycerol-3-phosphate + CDP-1,2-dianteisopentadecanoylglycerol ⇌ CMP + Dianteisopentadecanoylphosphatidylglycerophosphate  (cytosol_0)
   Genes: Tepidimicrobiaceae_MAG_09__testmultiplegenomes.RAST.CDS.1682 or Tepidimicrobiaceae_MAG_09__testmultiplegenomes.RAST.CDS.144

110. isotetradecanoyl-lipoteichoic acid synthesis (n=24), linked, glucose substituted (rxn10303_c0), EC 2.4.1.52
   24 UDP-glucose + Isotetradecanoyllipoteichoic acid (n=24), linked, unsubstituted ⇌ 24 UDP + Isotetradecanoyllipoteichoic acid (n=24), linked, glucose substituted  (cytosol_0)
   Genes: Tepidimicrobiaceae_MAG_09__testmultiplegenomes.RAST.CDS.1812 or Tepidimicrobiaceae_MAG_09__testmultiplegenomes.RAST.CDS.1915

111. PPTT (rxn03892_c0), EC 2.5.1.-, 2.5.1.33
   Isopentenyldiphosphate + pendp → PPi + H+ + all-trans-Hexaprenyl diphosphate  (cytosol_0)
   Genes: Tepidimicrobiaceae_MAG_09__testmultiplegenomes.RAST.CDS.1933

112. trans-hexaprenyltranstransferase (rxn03891_c0), EC 2.5.1.-, 2.5.1.30
   Isopentenyldiphosphate + all-trans-Hexaprenyl diphosphate → PPi + H+ + all-trans-Heptaprenyl diphosphate  (cytosol_0)
   Genes: Tepidimicrobiaceae_MAG_09__testmultiplegenomes.RAST.CDS.1933

113. rxn12008 (rxn12008_c0), EC 2.5.1.-
   all-trans-Heptaprenyl diphosphate + Isopentenyldiphosphate → H+ + Farnesylfarnesylgeraniol + PPi  (cytosol_0)
   Genes: unknown gene

114. 4a-hydroxytetrahydrobiopterin hydro-lyase (rxn03236_c0), EC 4.2.1.96
   4a-Hydroxytetrahydrobiopterin ⇌ H2O + Dihydrobiopterin  (cytosol_0)
   Genes: Tepidimicrobiaceae_MAG_09__testmultiplegenomes.RAST.CDS.1385

115. 4-methyl-3-hydroxy-hexanoyl-ACP hydro-lyase (rxn05361_c0), EC 4.2.1.0
   4-methyl-3-hydroxy-hexanoyl-ACP ⇌ H2O + 4-methyl-trans-hex-2-enoyl-ACP  (cytosol_0)
   Genes: Tepidimicrobiaceae_MAG_09__testmultiplegenomes.RAST.CDS.2191

116. isohexadecanoyl-lipoteichoic acid synthesis (n=24), linked, glucose substituted (rxn10306_c0), EC 2.4.1.52
   24 UDP-glucose + Isohexadecanoyllipoteichoic acid (n=24), linked, unsubstituted ⇌ 24 UDP + Isohexadecanoyllipoteichoic acid (n=24), linked, glucose substituted  (cytosol_0)
   Genes: Tepidimicrobiaceae_MAG_09__testmultiplegenomes.RAST.CDS.1915 or Tepidimicrobiaceae_MAG_09__testmultiplegenomes.RAST.CDS.1812

117. stearoyl-lipoteichoic acid synthesis (n=24), linked, N-acetylglucosamine substituted (rxn10309_c0), EC 2.7.8.-
   24 UDP-N-acetylglucosamine + Stearoyllipoteichoic acid (n=24), linked, unsubstituted ⇌ 24 UDP + Stearoyllipoteichoic acid (n=24), linked, N-acetyl-D-glucosamine  (cytosol_0)
   Genes: Tepidimicrobiaceae_MAG_09__testmultiplegenomes.RAST.CDS.1735 or Tepidimicrobiaceae_MAG_09__testmultiplegenomes.RAST.CDS.1428

118. isohexadecanoyl-lipoteichoic acid synthesis (n=24), linked, N-acetylglucosamine substituted (rxn10315_c0), EC 2.7.8.-
   24 UDP-N-acetylglucosamine + Isohexadecanoyllipoteichoic acid (n=24), linked, unsubstituted ⇌ 24 UDP + Isohexadecanoyllipoteichoic acid (n=24), linked, N-acetyl-D-glucosamine  (cytosol_0)
   Genes: Tepidimicrobiaceae_MAG_09__testmultiplegenomes.RAST.CDS.1735 or Tepidimicrobiaceae_MAG_09__testmultiplegenomes.RAST.CDS.1428

119. murein D,D-endopeptidase (murein4px4px4p) (periplasm) (rxn08898_c0)
   H2O + three disacharide linked murein units (tetrapeptide crosslinked tetrapeptide (A2pm->D-ala) & tetrapeptide corsslinked tetrapeptide (A2pm->D-ala)) (middle of chain) ⇌ three disacharide linked murein units (tetrapeptide crosslinked tetrapeptide (A2pm->D-ala), one uncrosslinked tetrapaptide) (middle of chain)  (cytosol_0)
   Genes: Tepidimicrobiaceae_MAG_09__testmultiplegenomes.RAST.CDS.228 or Tepidimicrobiaceae_MAG_09__testmultiplegenomes.RAST.CDS.1723 or Tepidimicrobiaceae_MAG_09__testmultiplegenomes.RAST.CDS.1729 or Tepidimicrobiaceae_MAG_09__testmultiplegenomes.RAST.CDS.1524 or Tepidimicrobiaceae_MAG_09__testmultiplegenomes.RAST.CDS.721 or Tepidimicrobiaceae_MAG_09__testmultiplegenomes.RAST.CDS.759

120. diacylglycerol kinase (n-C12:0) (rxn08294_c0), EC 2.7.1.107
   ATP + 1,2-Diacyl-sn-glycerol didodecanoyl → ADP + 1,2-didodecanoyl-sn-glycerol 3-phosphate  (cytosol_0)
   Genes: Tepidimicrobiaceae_MAG_09__testmultiplegenomes.RAST.CDS.1211

121. CDP-diacylglycerol synthetase (n-C12:0) (rxn08306_c0), EC 2.7.7.41
   CTP + 1,2-didodecanoyl-sn-glycerol 3-phosphate → PPi + H+ + CDP-1,2-didodecanoylglycerol  (cytosol_0)
   Genes: Tepidimicrobiaceae_MAG_09__testmultiplegenomes.RAST.CDS.369

122. Phosphatidylglycerol synthase (n-C12:0) (rxn09108_c0), EC 2.7.8.5
   Glycerol-3-phosphate + CDP-1,2-didodecanoylglycerol ⇌ CMP + Phosphatidylglycerophosphate didodecanoyl  (cytosol_0)
   Genes: Tepidimicrobiaceae_MAG_09__testmultiplegenomes.RAST.CDS.1682 or Tepidimicrobiaceae_MAG_09__testmultiplegenomes.RAST.CDS.144

123. glycerol-3-phosphate acyltransferase (C16:0) (rxn08549_c0), EC 2.3.1.15
   2 H+ + Glycerol-3-phosphate + Palmitoyl-ACP → ACP + 1-hexadecanoyl-sn-glycerol 3-phosphate  (cytosol_0)
   Genes: Tepidimicrobiaceae_MAG_09__testmultiplegenomes.RAST.CDS.2196 or Tepidimicrobiaceae_MAG_09__testmultiplegenomes.RAST.CDS.1496

124. Undecaprenyl-diphospho-N-acetylmuramoyl-(N-acetylglucosamine)- (rxn03409_c0), EC 6.3.1.2
   ATP + NH3 + Undecaprenyl-diphospho-N-acetylmuramoyl--N-acetylglucosamine-L-ala-D-glu-meso-2-6-diaminopimeloyl-D-ala-D-ala → ADP + Phosphate + H+ + Undecaprenyl-diphospho-N-acetylmuramoyl-(N-acetylglucosamine)-L-alanyl-D-glutaminyl-meso-2,6-diaminopimeloyl-D-alanyl-D-alanine  (cytosol_0)
   Genes: Tepidimicrobiaceae_MAG_09__testmultiplegenomes.RAST.CDS.1400

125. rxn04133 (rxn04133_c0)
   H2O + 5-Hydroxyisourate → CO2 + H+ + Allantoin  (cytosol_0)
   Genes: unknown gene

126. Allantoin amidohydrolase (rxn01748_c0), EC 3.5.2.5
   H2O + Allantoin ⇌ Allantoate  (cytosol_0)
   Genes: Tepidimicrobiaceae_MAG_09__testmultiplegenomes.RAST.CDS.2082

127. 3-hydroxyacyl-[acyl-carrier-protein] dehydratase (n-C14:1) (rxn07977_c0), EC 4.2.1.61
   (R)-3-hydroxy-cis-myristol-7-eoyl-[acyl-carrier protein] ⇌ H2O + trans-3-cis-7-myristoleoyl-[acyl-carrier protein]  (cytosol_0)
   Genes: Tepidimicrobiaceae_MAG_09__testmultiplegenomes.RAST.CDS.2191

128. stearoyl-lipoteichoic acid synthesis (n=24), linked, glucose substituted (rxn10300_c0), EC 2.4.1.52
   24 UDP-glucose + Stearoyllipoteichoic acid (n=24), linked, unsubstituted ⇌ 24 UDP + Stearoyllipoteichoic acid (n=24), linked, glucose substituted  (cytosol_0)
   Genes: Tepidimicrobiaceae_MAG_09__testmultiplegenomes.RAST.CDS.1915 or Tepidimicrobiaceae_MAG_09__testmultiplegenomes.RAST.CDS.1812

129. myristoyl-lipoteichoic acid synthesis (n=24), linked, N-acetylglucosamine substituted (rxn10308_c0), EC 2.7.8.-
   24 UDP-N-acetylglucosamine + Myristoyllipoteichoic acid (n=24), linked, unsubstituted ⇌ 24 UDP + Myristoyllipoteichoic acid (n=24), linked, N-acetyl-D-glucosamine  (cytosol_0)
   Genes: Tepidimicrobiaceae_MAG_09__testmultiplegenomes.RAST.CDS.1735 or Tepidimicrobiaceae_MAG_09__testmultiplegenomes.RAST.CDS.1428

130. Cystathionine L-homocysteine-lyase (deaminating) (rxn00950_c0), EC 4.4.1.8
   H2O + Cystathionine → NH3 + Pyruvate + Homocysteine  (cytosol_0)
   Genes: Tepidimicrobiaceae_MAG_09__testmultiplegenomes.RAST.CDS.1646

131. isotetradecanoyl-Diacylglycerol kinase (rxn10255_c0), EC 2.7.1.107
   ATP + 1,2-Diisotetradecanoyl-sn-glycerol ⇌ ADP + 1,2-diisotetradecanoyl-sn-glycerol 3-phosphate  (cytosol_0)
   Genes: Tepidimicrobiaceae_MAG_09__testmultiplegenomes.RAST.CDS.1211

132. isotetradecanoyl-phosphatidate cytidylyltransferase (rxn10222_c0), EC 2.7.7.41
   CTP + 1,2-diisotetradecanoyl-sn-glycerol 3-phosphate → PPi + H+ + CDP-1,2-diisotetradecanoylglycerol  (cytosol_0)
   Genes: Tepidimicrobiaceae_MAG_09__testmultiplegenomes.RAST.CDS.369

133. isotetradecanoyl-CDPdiacylglycerol:sn-glycerol-3-phosphate 3-phosphatidyltransferase (rxn10261_c0), EC 2.7.8.5
   Glycerol-3-phosphate + CDP-1,2-diisotetradecanoylglycerol ⇌ CMP + Diisotetradecanoylphosphatidylglycerophosphate  (cytosol_0)
   Genes: Tepidimicrobiaceae_MAG_09__testmultiplegenomes.RAST.CDS.144 or Tepidimicrobiaceae_MAG_09__testmultiplegenomes.RAST.CDS.1682

134. isotetradecanoyl-lipoteichoic acid synthesis (n=24), linked, N-acetylglucosamine substituted (rxn10312_c0), EC 2.7.8.-
   24 UDP-N-acetylglucosamine + Isotetradecanoyllipoteichoic acid (n=24), linked, unsubstituted ⇌ 24 UDP + Isotetradecanoyllipoteichoic acid (n=24), linked, N-acetyl-D-glucosamine  (cytosol_0)
   Genes: Tepidimicrobiaceae_MAG_09__testmultiplegenomes.RAST.CDS.1428 or Tepidimicrobiaceae_MAG_09__testmultiplegenomes.RAST.CDS.1735

135. Nucleoside triphosphate pyrophosphorylase (dttp) (rxn09014_c0), EC 3.6.1.-
   H2O + TTP → PPi + 2 H+ + dTMP  (cytosol_0)
   Genes: Tepidimicrobiaceae_MAG_09__testmultiplegenomes.RAST.CDS.641

136. diacylglycerol kinase (n-C14:0) (rxn08295_c0), EC 2.7.1.107
   ATP + 1,2-Diacyl-sn-glycerol ditetradecanoyl → ADP + 1,2-ditetradecanoyl-sn-glycerol 3-phosphate  (cytosol_0)
   Genes: Tepidimicrobiaceae_MAG_09__testmultiplegenomes.RAST.CDS.1211

137. diacylglycerol kinase (n-C16:1) (rxn08298_c0), EC 2.7.1.107
   ATP + 1,2-Diacyl-sn-glycerol dihexadec-9-enoyl → ADP + 1,2-dihexadec-9-enoyl-sn-glycerol 3-phosphate  (cytosol_0)
   Genes: Tepidimicrobiaceae_MAG_09__testmultiplegenomes.RAST.CDS.1211

138. CDP-diacylglycerol synthetase (n-C16:1) (rxn08310_c0), EC 2.7.7.41
   CTP + 1,2-dihexadec-9-enoyl-sn-glycerol 3-phosphate → PPi + H+ + CDP-1,2-dihexadec-9-enoylglycerol  (cytosol_0)
   Genes: Tepidimicrobiaceae_MAG_09__testmultiplegenomes.RAST.CDS.369

139. Phosphatidylglycerol synthase (n-C16:1) (rxn09112_c0), EC 2.7.8.5
   Glycerol-3-phosphate + CDP-1,2-dihexadec-9-enoylglycerol ⇌ CMP + Phosphatidylglycerophosphate dihexadec-9-enoyl  (cytosol_0)
   Genes: Tepidimicrobiaceae_MAG_09__testmultiplegenomes.RAST.CDS.1682 or Tepidimicrobiaceae_MAG_09__testmultiplegenomes.RAST.CDS.144

140. rxn42230_c0, EC 2.5.1.17
   2 ATP + Reduced-Flavoproteins + 2 Cbi(II) ⇌ 3 H+ + 2 Triphosphate + 2 Adenosyl cobinamide + Oxidized-Flavoproteins  (cytosol_0)
   Genes: Tepidimicrobiaceae_MAG_09__testmultiplegenomes.RAST.CDS.654 or Tepidimicrobiaceae_MAG_09__testmultiplegenomes.RAST.CDS.1968

141. adenylate kinase (Inorganic triphosphate) (rxn10052_c0)
   AMP + Triphosphate ⇌ ADP + PPi  (cytosol_0)
   Genes: Tepidimicrobiaceae_MAG_09__testmultiplegenomes.RAST.CDS.507

142. RXN-13329 (rxn23589_c0)
   NH3 + Glyoxalate → H2O + Iminoglycine  (cytosol_0)
   Genes: unknown gene

143. enterobactin Fe(III) binding (spontaneous) (rxn08502_e0)
   Enterobactin + fe3 → Fe-enterochlin  (extracellular_0)
   Genes: unknown gene

144. menaquinone biosynthesis protein related (rxn04675_c0), EC 2.5.1.64, 4.1.1.71, 4.1.3.-
   H+ + 2-Oxoglutarate + Isochorismate → Pyruvate + CO2 + SHCHC  (cytosol_0)
   Genes: unknown gene

145. O-Succinylbenzoyl-CoA 1,4-dihydroxy-2-naphthoate-lyase (rxn02898_c0), EC 4.1.3.36
   Succinylbenzoyl-CoA → 1-4-Dihydroxy-2-naphthoate + CoA  (cytosol_0)
   Genes: unknown gene

146. 2C methyl D erythritol 2 4 cyclodiphosphate dehydratase (rxn05293_c0)
   NADH + H+ + 2-C-methyl-D-erythritol2-4-cyclodiphosphate → H2O + NAD + 1-Hydroxy-2-methyl-2-butenyl 4-diphosphate  (cytosol_0)
   Genes: unknown gene

147. fumarate reductase (rxn08528_c0), EC 1.3.99.1
   2-Demethylmenaquinol 8 + Fumarate → 2-Demethylmenaquinone 8 + Succinate  (cytosol_0)
   Genes: unknown gene

148. S-adenosylmethione:2-demethylmenaquinone methyltransferase (rxn10094_c0)
   2-Demethylmenaquinone 8 + S-Adenosyl-L-methionine → S-Adenosyl-homocysteine + Menaquinone 8 + H+  (cytosol_0)
   Genes: unknown gene

149. L-Lactate dehydrogenase (menaquinone) (rxn08793_c0), EC 1.1.2.3
   L-Lactate + Menaquinone 8 → Pyruvate + Menaquinol 8  (cytosol_0)
   Genes: Tepidimicrobiaceae_MAG_09__testmultiplegenomes.RAST.CDS.868

150. LPS heptose kinase I (LPS core synthesis) (rxn08708_c0)
   heptosyl-heptosyl-kdo2-lipidA + ATP → ADP + 4 H+ + phospho-heptosyl-heptosyl-kdo2-lipidA  (cytosol_0)
   Genes: unknown gene

151. heptosyltransferase III (LPS core synthesis) (rxn08712_c0)
   ADP-L-glycero-D-manno-heptose + phospho-heptosyl-heptosyl-kdo2-lipidA → ADP + heptosyl-phospho-heptosyl-heptosyl-kdo2-lipidA  (cytosol_0)
   Genes: unknown gene

152. LPS heptose kinase II (LPS core synthesis) (rxn08709_c0)
   heptosyl-phospho-heptosyl-heptosyl-kdo2-lipidA + ATP → phospho-heptosyl-phospho-heptosyl-heptosyl-kdo2-lipidA + ADP + H+  (cytosol_0)
   Genes: unknown gene

153. 3-deoxy-D-manno-octulosonic acid transferase III (LPS core biosynthesis) (rxn08954_c0)
   phospho-heptosyl-phospho-heptosyl-heptosyl-kdo2-lipidA + CMP-KDO → CMP + H+ + kdo-phospho-heptosyl-phospho-heptosyl-heptosyl-kdo2-lipidA  (cytosol_0)
   Genes: unknown gene

154. rhamnosyltransferase I (LPS core biosynthesis) (rxn09225_c0)
   4 H+ + kdo-phospho-heptosyl-phospho-heptosyl-heptosyl-kdo2-lipidA + dTDP-rhamnose → dTDP + inner core oligosaccharide lipid A  (cytosol_0)
   Genes: unknown gene

155. glucosyltransferase I (LPS core synthesis) (rxn08618_c0)
   UDP-glucose + inner core oligosaccharide lipid A → 4 H+ + glucosyl-inner core oligosaccharide lipid A + UDP  (cytosol_0)
   Genes: unknown gene

156. galactosyltransferase I (LPS core synthesis) (rxn08583_c0)
   UDP-glucose + glucosyl-inner core oligosaccharide lipid A → UDP + galactosyl-glucosyl-inner core oligosaccharide lipid A  (cytosol_0)
   Genes: unknown gene

157. glucosyltransferase II (LPS core synthesis) (rxn08619_c0)
   UDP-glucose + galactosyl-glucosyl-inner core oligosaccharide lipid A → glucosyl-galactosyl-glucosyl-inner core oligosaccharide lipid A + UDP  (cytosol_0)
   Genes: unknown gene

158. glucosyltransferase III (LPS core synthesis) (rxn08620_c0)
   glucosyl-galactosyl-glucosyl-inner core oligosaccharide lipid A + UDP-glucose → glucosyl-glucosyl-galactosyl-glucosyl-inner core oligosaccharide lipid A + UDP  (cytosol_0)
   Genes: unknown gene

159. heptosyltransferase IV (LPS core synthesis) (rxn08713_c0)
   ADP-L-glycero-D-manno-heptose + glucosyl-glucosyl-galactosyl-glucosyl-inner core oligosaccharide lipid A → core oligosaccharide lipid A + ADP  (cytosol_0)
   Genes: unknown gene

160. Adenosine 3 5 bisphosphate 3 phosphohydrolase (rxn00137_c0), EC 3.1.3.7
   Adenosine 3-5-bisphosphate + H2O → AMP + Phosphate  (cytosol_0)
   Genes: unknown gene

161. pyruvate ferredoxin oxidoreductase (rxn05938_c0), EC 1.2.7.1
   CO2 + Acetyl-CoA + H+ + Reducedferredoxin → CoA + Pyruvate + Oxidizedferredoxin  (cytosol_0)
   Genes: Tepidimicrobiaceae_MAG_09__testmultiplegenomes.RAST.CDS.867 or Tepidimicrobiaceae_MAG_09__testmultiplegenomes.RAST.CDS.981

162. hydrogen ferredoxin oxidoreductase (rxn05759_c0), EC 1.12.7.2, 1.12.99.-
   2 H+ + 2 Reducedferredoxin ⇌ 2 Oxidizedferredoxin + H2  (cytosol_0)
   Genes: (Tepidimicrobiaceae_MAG_09__testmultiplegenomes.RAST.CDS.1719 or Tepidimicrobiaceae_MAG_09__testmultiplegenomes.RAST.CDS.2184) or (Tepidimicrobiaceae_MAG_09__testmultiplegenomes.RAST.CDS.1418 or Tepidimicrobiaceae_MAG_09__testmultiplegenomes.RAST.CDS.1716 or Tepidimicrobiaceae_MAG_09__testmultiplegenomes.RAST.CDS.1420 or Tepidimicrobiaceae_MAG_09__testmultiplegenomes.RAST.CDS.2187) or (Tepidimicrobiaceae_MAG_09__testmultiplegenomes.RAST.CDS.1418 or Tepidimicrobiaceae_MAG_09__testmultiplegenomes.RAST.CDS.2185 or Tepidimicrobiaceae_MAG_09__testmultiplegenomes.RAST.CDS.1718 or Tepidimicrobiaceae_MAG_09__testmultiplegenomes.RAST.CDS.1420) or (Tepidimicrobiaceae_MAG_09__testmultiplegenomes.RAST.CDS.2186 or Tepidimicrobiaceae_MAG_09__testmultiplegenomes.RAST.CDS.1419 or Tepidimicrobiaceae_MAG_09__testmultiplegenomes.RAST.CDS.1717)

163. 3 indol 3 ylpyruvate ferredoxin oxidoreductase decarboxylating CoA indole acetylating (rxn07193_c0), EC 1.2.7.8
   CoA + Indolepyruvate + Oxidizedferredoxin ⇌ CO2 + S-2-(Indol-3-yl)acetyl-CoA + Reducedferredoxin  (cytosol_0)
   Genes: (Tepidimicrobiaceae_MAG_09__testmultiplegenomes.RAST.CDS.726 or Tepidimicrobiaceae_MAG_09__testmultiplegenomes.RAST.CDS.1287) or (Tepidimicrobiaceae_MAG_09__testmultiplegenomes.RAST.CDS.148 or Tepidimicrobiaceae_MAG_09__testmultiplegenomes.RAST.CDS.1288 or Tepidimicrobiaceae_MAG_09__testmultiplegenomes.RAST.CDS.725)

164. biotin-carboxyl-carrier-protein:carbon-dioxide ligase (ADP-forming) (rxn06672_c0), EC 6.3.4.14
   ATP + H2CO3 + Holo-[carboxylase] → ADP + Phosphate + H+ + Carboxybiotin-carboxyl-carrier protein  (cytosol_0)
   Genes: Tepidimicrobiaceae_MAG_09__testmultiplegenomes.RAST.CDS.42

165. Acetyl-CoA:carbon-dioxide ligase (ADP-forming) (rxn06673_c0), EC 6.4.1.2
   Acetyl-CoA + Carboxybiotin-carboxyl-carrier protein → Malonyl-CoA + Holo-[carboxylase]  (cytosol_0)
   Genes: Tepidimicrobiaceae_MAG_09__testmultiplegenomes.RAST.CDS.217 and Tepidimicrobiaceae_MAG_09__testmultiplegenomes.RAST.CDS.217